One subsystem of Model Exported from COBRA Toolbox (emilpaulitz/PCM), a genome-scale metabolic model of Arabidopsis thaliana: 3 reactions and 4 genes.

reaction | equation | compartment | EC | gene rule | PMID
(spontaneous) | L-glutamic <=> H2O, water + H+, proton + (S)-1-pyrroline-5-carboxylate | chloroplast | - | - | -
L-arginine amidinohydrolase | H2O, water + L-Arginine <=> L-Ornithine + Urea | chloroplast | 3.5.3.1 | ARGAH2 | -
L-ornithine:2-oxo-acid aminotransferase | alpha-Ketoglutarate, 2-Oxoglutarate + L-Ornithine + H+, proton <=> Glutamate + L-glutamic | chloroplast | 2.6.1.13 | GRMZM2G119583_T02.CDS or GRMZM2G119583_T01.CDS or GRMZM2G005973_T01.CDS | -

Subsystem: MetaCyc:L-Ndelta-acetylornithine biosynthesis